# Cardiolipin Biosynthesis CL(16:1(9Z)/16:1(9Z)/22:6(4Z,7Z,10Z,13Z,16Z,19Z)/18:1(11Z)) (SMP0027596, PW028473)

Organism: Homo sapiens
Category: Metabolic

## Description
Cardiolipin (CL) is an important component of the inner mitochondrial membrane where it constitutes about 20% of the total lipid composition. It is essential for the optimal function of numerous enzymes that are involved in mitochondrial energy metabolism. (Wikipedia) Cardiolipin biosynthesis occurs mainly in the mitochondria, but there also exists an alternative synthesis route for CDP-diacylglycerol that takes place in the endoplasmic reticulum. This second route may supplement this pathway. All membrane-localized enzymes are coloured dark green in the image. First, dihydroxyacetone phosphate (or glycerone phosphate) from glycolysis is used by the cytosolic enzyme glycerol-3-phosphate dehydrogenase [NAD(+)] to synthesize sn-glycerol 3-phosphate. Second, the mitochondrial outer membrane enzyme glycerol-3-phosphate acyltransferase esterifies an acyl-group to the sn-1 position of sn-glycerol 3-phosphate to form 1-acyl-sn-glycerol 3-phosphate (lysophosphatidic acid or LPA). Third, the enzyme 1-acyl-sn-glycerol-3-phosphate acyltransferase converts LPA into phosphatidic acid (PA or 1,2-diacyl-sn-glycerol 3-phosphate) by esterifying an acyl-group to the sn-2 position of the glycerol backbone. PA is then transferred to the inner mitochondrial membrane to continue cardiolipin synthesis. Fourth, magnesium-dependent phosphatidate cytidylyltransferase catalyzes the conversion of PA into CDP-diacylglycerol. Fifth, CDP-diacylglycerol--glycerol-3-phosphate 3-phosphatidyltransferase synthesizes phosphatidylglycerophosphate (PGP). Sixth, phosphatidylglycerophosphatase and protein-tyrosine phosphatase dephosphorylates PGP to form phosphatidylglycerol (PG). Last, cardiolipin synthase catalyzes the synthesis of cardiolipin by transferring a phosphatidyl group from a second CDP-diacylglycerol to PG. It requires a divalent metal cation cofactor.

## Reactions
1. NADH + Dihydroxyacetone phosphate + Hydrogen Ion => NAD + Glycerol 3-phosphate; catalyst: Glycerol-3-phosphate dehydrogenase [NAD(+)], cytoplasmic (GPD1)
2. Palmitoleyl-CoA + Glycerol 3-phosphate => Coenzyme A + LPA(16:1(9Z)/0:0); catalyst: Glycerol-3-phosphate acyltransferase 1, mitochondrial (GPAM)
3. LPA(16:1(9Z)/0:0) + Palmitoleyl-CoA => Coenzyme A + PA(16:1(9Z)/16:1(9Z)); catalyst: 1-acyl-sn-glycerol-3-phosphate acyltransferase epsilon (AGPAT5)
4. Cytidine triphosphate + PA(16:1(9Z)/16:1(9Z)) => CDP-DG(16:1(9Z)/16:1(9Z)) + Pyrophosphate; catalyst: Phosphatidate cytidylyltransferase 2 (CDS2); EC 2.7.7.41
5. CDP-DG(16:1(9Z)/16:1(9Z)) + Glycerol 3-phosphate => Cytidine monophosphate + PGP(16:1(9Z)/16:1(9Z)); catalyst: CDP-diacylglycerol--glycerol-3-phosphate 3-phosphatidyltransferase, mitochondrial (PGS1); EC 2.7.8.5
6. PGP(16:1(9Z)/16:1(9Z)) + Water => PG(16:1(9Z)/16:1(9Z)) + Phosphate; catalyst: Phosphatidylglycerophosphatase and protein-tyrosine phosphatase 1 (PTPMT1)
7. CDP-DG(22:6(4Z,7Z,10Z,13Z,16Z,19Z)/18:1(11Z)) + PG(16:1(9Z)/16:1(9Z)) => Cytidine monophosphate + CL(16:1(9Z)/16:1(9Z)/22:6(4Z,7Z,10Z,13Z,16Z,19Z)/18:1(11Z)); catalyst: Cardiolipin synthase (CRLS1)

## Linked pathways
Glycolysis via Dihydroxyacetone phosphate

## Proteins
Phosphatidate cytidylyltransferase 2 (CDS2, O95674); Cardiolipin synthase (CRLS1, Q9UJA2); CDP-diacylglycerol--glycerol-3-phosphate 3-phosphatidyltransferase, mitochondrial (PGS1, Q32NB8); Glycerol-3-phosphate acyltransferase 1, mitochondrial (GPAM, Q9HCL2); Glycerol-3-phosphate dehydrogenase [NAD(+)], cytoplasmic (GPD1, P21695); Phosphatidylglycerophosphatase and protein-tyrosine phosphatase 1 (PTPMT1, Q8WUK0); 1-acyl-sn-glycerol-3-phosphate acyltransferase epsilon (AGPAT5, Q9NUQ2)

## Metabolites
CDP-DG(16:1(9Z)/16:1(9Z)); CDP-DG(22:6(4Z,7Z,10Z,13Z,16Z,19Z)/18:1(11Z)); CL(16:1(9Z)/16:1(9Z)/22:6(4Z,7Z,10Z,13Z,16Z,19Z)/18:1(11Z)); Coenzyme A; Cytidine monophosphate; Cytidine triphosphate; Dihydroxyacetone phosphate; Glycerol 3-phosphate; Hydrogen Ion; LPA(16:1(9Z)/0:0); NAD; NADH; PA(16:1(9Z)/16:1(9Z)); PG(16:1(9Z)/16:1(9Z)); PGP(16:1(9Z)/16:1(9Z)); Palmitoleyl-CoA; Phosphate; Pyrophosphate; Water

## References
PMID 16678169, PMID 21173190, PMID 22409430, PMID 18238778, PMID 16460752, PMID 24549054, PMID 7772607, PMID 14702039, PMID 17974005